Glycolysis / Gluconeogenesis in Gardnerella vaginalis
Subsystem of 2702.157 (emmamglass/bacterialvaginosis_interactions), a genome-scale metabolic model of Gardnerella vaginalis. It holds 15 reactions and 22 genes.
The model file names no subsystems; reactions are grouped by the subsystem or pathway that their identifiers have in BiGG, VMH, KEGG or MetaCyc, so a group may be only a fragment of its pathway.
Identifiers like bcho:BcFMB_06125 are KEGG genes, often of other species, which seem to stand in for this genome's matching genes.

1. 2-Phospho-D-glycerate 2,3-phosphomutase (rxn35234_c), EC 5.4.2.1, 5.4.2.11, 5.4.2.12
   3-Phosphoglycerate <-> 2-Phospho-D-glycerate  (cytosol)
   Genes: bcho:BcFMB_06125 or mib:UY43_C0001G0586 or nic:DSQ20_01035 or bths:CNY62_11350 or gvg:HMPREF0421_20538 or dei:C4375_07845

2. 14-3-2-protein (rxn37953_c), EC 4.2.1.11
   2-Phospho-D-glycerate <-> H2O + Phosphoenolpyruvate  (cytosol)
   Genes: gva:HMPREF0424_0662

3. ATP:pyruvate 2-O-phosphotransferase (rxn35242_c), EC 2.7.1.40
   ADP + Phosphoenolpyruvate + H+ <-> ATP + Pyruvate  (cytosol)
   Genes: gva:HMPREF0424_0607

4. pyruvate dehydrogenase E1 component alpha subunit (rxn31361_c), EC 1.2.4.1, 2.2.1.6, 4.1.1.1
   Pyruvate + TPP + H+ -> CO2 + 2-Hydroxyethyl-ThPP  (cytosol)
   Genes: gva:HMPREF0424_1043

5. (S)-Lactate:NAD+ oxidoreductase (rxn34240_c), EC 1.1.1.27
   L-Lactate + NAD <-> NADH + Pyruvate + H+  (cytosol)
   Genes: gva:HMPREF0424_0663

6. Alpha-D-Glucose-1-Phosphate Phosphohydrolase (rxn15095_c), EC 3.1.3.10
   H2O + Glucose-1-phosphate -> Phosphate + ALPHA-D-GLUCOSE  (cytosol)
   Genes: gvh:HMPREF9231_1023

7. 3-PGK (rxn38257_c), EC 2.7.2.3
   ATP + 3-Phosphoglycerate <-> 1,3-Bisphospho-D-glycerate + ADP  (cytosol)
   Genes: gva:HMPREF0424_0908 or dsd:GD606_04755

8. 3-phosphoglyceraldehyde dehydrogenase (rxn38113_c), EC 1.2.1.12, 1.2.1.59
   NAD + Phosphate + Glyceraldehyde3-phosphate <-> NADH + H+ + 1,3-Bisphospho-D-glycerate  (cytosol)
   Genes: gva:HMPREF0424_0471

9. ALCOHOL-DEHYDROG-RXN (rxn38034_c), EC 1.1.1.1, 1.1.1.71
   Ethanol + NAD <-> NADH + H+ + Acetaldehyde  (cytosol)
   Genes: gva:HMPREF0424_0254

10. RXN-6182 (rxn38399_c), EC 5.3.1.9
   6-O-phosphonato-alpha-D-glucopyranose <-> 6-O-phosphonato-beta-D-fructofuranose  (cytosol)
   Genes: gva:HMPREF0424_0343 or sniv:SFSGTM_15350

11. 1,6-Diphosphofructose aldolase (rxn38097_c), EC 4.1.2.13
   1,6-di-O-phosphonato-beta-D-fructofuranose <-> Glycerone-phosphate + Glyceraldehyde3-phosphate  (cytosol)
   Genes: gva:HMPREF0424_0114

12. Triosephosphate Isomerase (rxn33035_c), EC 5.3.1.1
   Glyceraldehyde3-phosphate <-> Glycerone-phosphate  (cytosol)
   Genes: gva:HMPREF0424_0907 or tgy:X802_05030

13. Phosphoglucomutase (rxn33867_c), EC 5.4.2.2, 5.4.2.5
   Glucose-1-phosphate <-> D-glucose-6-phosphate  (cytosol)
   Genes: stur:STURON_00823 or gvh:HMPREF9231_1168

14. Glucose-6-Phosphate Isomerase (rxn34220_c), EC 5.1.3.15, 5.3.1.9
   D-glucose-6-phosphate <-> beta-D-Glucose 6-phosphate  (cytosol)
   Genes: gva:HMPREF0424_0343 or sniv:SFSGTM_15350

15. Glucose-6-Phosphate Isomerase (rxn33486_c), EC 5.3.1.9
   beta-D-Glucose 6-phosphate <-> D-fructose-6-phosphate  (cytosol)
   Genes: gva:HMPREF0424_0343 or sniv:SFSGTM_15350

Genes: bcho:BcFMB_06125, mib:UY43_C0001G0586, nic:DSQ20_01035, bths:CNY62_11350, gvg:HMPREF0421_20538, dei:C4375_07845, gvh:HMPREF9231_1023, gva:HMPREF0424_0908, dsd:GD606_04755, gva:HMPREF0424_0254, gva:HMPREF0424_1043, gva:HMPREF0424_0343, sniv:SFSGTM_15350, gva:HMPREF0424_0907, tgy:X802_05030, gva:HMPREF0424_0663, gva:HMPREF0424_0607, gva:HMPREF0424_0471, gva:HMPREF0424_0662, gva:HMPREF0424_0114, stur:STURON_00823, gvh:HMPREF9231_1168